# Pinene, camphor and geraniol degradation - Streptococcus dysgalactiae subsp. equisimilis GGS_124
KEGG pathway sds00907
Organism: Streptococcus dysgalactiae subsp. equisimilis GGS_124 (Prokaryotes > Bacteria > Bacilli > Streptococcus)
Projected from a reference pathway through KEGG orthologs, so not all of it need apply to this organism.
Class: Metabolism > Metabolism of terpenoids and polyketides

Reactions:
* 7-Methyl-3-oxo-6-octenoyl-CoA => 5-Methylhex-4-enoyl-CoA. 7-Methyl-3-oxo-6-octenoyl-CoA + CoA <=> 5-Methylhex-4-enoyl-CoA + Acetyl-CoA (R08091, EC 2.3.1.16). Catalysed by acetyl-CoA acyltransferase: SDEG_1597.
* 5-Methyl-3-oxo-4-hexenoyl-CoA => 3-Methylcrotonyl-CoA. 5-Methyl-3-oxo-4-hexenoyl-CoA + CoA <=> 3-Methylcrotonyl-CoA + Acetyl-CoA (R08095, EC 2.3.1.16). Catalysed by acetyl-CoA acyltransferase: SDEG_1597.
